# Terpenoid backbone biosynthesis - Mycolicibacterium smegmatis INHR1
KEGG pathway msn00900
Organism: Mycolicibacterium smegmatis INHR1 (Prokaryotes > Bacteria > Actinomycetota > Mycolicibacterium)
The steps and any description are KEGG's general ones. This genome's genes are matched to them by orthology.
Class: Metabolism > Metabolism of terpenoids and polyketides

Terpenoids, also known as isoprenoids, are a large class of natural products consisting of isoprene (C5) units. There are two biosynthetic pathways, the mevalonate pathway and the non-mevalonate pathway or the MEP/DOXP pathway, for the terpenoid building blocks: isopentenyl diphosphate (IPP) and dimethylallyl diphosphate (DMAPP). The action of prenyltransferases then generates higher-order building blocks: geranyl diphosphate (GPP), farsenyl diphosphate (FPP), and geranylgeranyl diphosphate (GGPP), which are the precursors of monoterpenoids (C10), sesquiterpenoids (C15), and diterpenoids (C20), respectively. Condensation of these building blocks gives rise to the precursors of sterols (C30) and carotenoids (C40). The MEP/DOXP pathway is absent in higher animals and fungi, but in green plants the MEP/DOXP and mevalonate pathways co-exist in separate cellular compartments. The MEP/DOXP pathway, operating in the plastids, is responsible for the formation of essential oil monoterpenes and linalyl acetate, some sesquiterpenes, diterpenes, and carotenoids and phytol. The mevalonate pathway, operating in the cytosol, gives rise to triterpenes, sterols, and most sesquiterpenes.

C5 isoprenoid biosynthesis, non-mevalonate pathway (module M00096, complete in this genome):
Step 1: D-Glyceraldehyde 3-phosphate + Pyruvate <=> 1-Deoxy-D-xylulose 5-phosphate. Pyruvate + D-Glyceraldehyde 3-phosphate <=> 1-Deoxy-D-xylulose 5-phosphate + CO2 (R05636, EC 2.2.1.7). Catalysed by 1-deoxy-D-xylulose-5-phosphate synthase: LI99_13805.
Step 2: 1-Deoxy-D-xylulose 5-phosphate => 2-C-Methyl-D-erythritol 4-phosphate. 2-C-Methyl-D-erythritol 4-phosphate + NADP+ <=> 1-Deoxy-D-xylulose 5-phosphate + NADPH + H+ (R05688, EC 1.1.1.267). Catalysed by 1-deoxy-D-xylulose-5-phosphate reductoisomerase: LI99_12830.
Step 3: 2-C-Methyl-D-erythritol 4-phosphate => 4-(Cytidine 5'-diphospho)-2-C-methyl-D-erythritol. 2-C-Methyl-D-erythritol 4-phosphate + CTP <=> 4-(Cytidine 5'-diphospho)-2-C-methyl-D-erythritol + Diphosphate (R05633, EC 2.7.7.60). Catalysed by 2-C-methyl-D-erythritol 4-phosphate cytidylyltransferase: LI99_30050.
Step 4: 4-(Cytidine 5'-diphospho)-2-C-methyl-D-erythritol => 2-Phospho-4-(cytidine 5'-diphospho)-2-C-methyl-D-erythritol. 4-(Cytidine 5'-diphospho)-2-C-methyl-D-erythritol + ATP <=> 2-Phospho-4-(cytidine 5'-diphospho)-2-C-methyl-D-erythritol + ADP (R05634, EC 2.7.1.148). Catalysed by 4-diphosphocytidyl-2-C-methyl-D-erythritol kinase: LI99_26870.
Step 5: 2-Phospho-4-(cytidine 5'-diphospho)-2-C-methyl-D-erythritol => 2-C-Methyl-D-erythritol 2,4-cyclodiphosphate. 2-Phospho-4-(cytidine 5'-diphospho)-2-C-methyl-D-erythritol <=> 2-C-Methyl-D-erythritol 2,4-cyclodiphosphate + CMP (R05637, EC 4.6.1.12). Catalysed by 2-C-methyl-D-erythritol 2,4-cyclodiphosphate synthase: LI99_30045.
Step 6: 2-C-Methyl-D-erythritol 2,4-cyclodiphosphate => 1-Hydroxy-2-methyl-2-butenyl 4-diphosphate. 2-C-Methyl-D-erythritol 2,4-cyclodiphosphate + 2 Reduced ferredoxin <=> 1-Hydroxy-2-methyl-2-butenyl 4-diphosphate + H2O + 2 Oxidized ferredoxin (R08689, EC 1.17.7.1). Catalysed by (E)-4-hydroxy-3-methylbut-2-enyl-diphosphate synthase: LI99_12840. Alternatively: 1-Hydroxy-2-methyl-2-butenyl 4-diphosphate + H2O + Oxidized flavodoxin <=> 2-C-Methyl-D-erythritol 2,4-cyclodiphosphate + Reduced flavodoxin (R10859, EC 1.17.7.3). Catalysed by (E)-4-hydroxy-3-methylbut-2-enyl-diphosphate synthase: LI99_12840.
Step 7: 1-Hydroxy-2-methyl-2-butenyl 4-diphosphate => Isopentenyl diphosphate. 1-Hydroxy-2-methyl-2-butenyl 4-diphosphate + 2 Reduced ferredoxin + 2 H+ <=> Isopentenyl diphosphate + 2 Oxidized ferredoxin + H2O (R05884, EC 1.17.7.4). Catalysed by 4-hydroxy-3-methylbut-2-en-1-yl diphosphate reductase: LI99_25845.
Step 8: Isopentenyl diphosphate <=> Dimethylallyl diphosphate (R01123, EC 5.3.3.2). Catalysed by isopentenyl-diphosphate Delta-isomerase: LI99_05250, LI99_11615.

C10-C20 isoprenoid biosynthesis, bacteria (module M00364, complete in this genome):
Step 1: Dimethylallyl diphosphate + Isopentenyl diphosphate => Geranyl diphosphate. Dimethylallyl diphosphate + Isopentenyl diphosphate <=> Diphosphate + Geranyl diphosphate (R01658, EC 2.5.1.1). Catalysed by geranylgeranyl diphosphate synthase, type I: LI99_21025.
Step 2: Geranyl diphosphate + Isopentenyl diphosphate => trans,trans-Farnesyl diphosphate. Geranyl diphosphate + Isopentenyl diphosphate <=> Diphosphate + trans,trans-Farnesyl diphosphate (R02003, EC 2.5.1.10). Catalysed by geranylgeranyl diphosphate synthase, type I: LI99_21025.
Step 3: trans,trans-Farnesyl diphosphate + Isopentenyl diphosphate => Geranylgeranyl diphosphate. trans,trans-Farnesyl diphosphate + Isopentenyl diphosphate <=> Diphosphate + Geranylgeranyl diphosphate (R02061, EC 2.5.1.29). Catalysed by geranylgeranyl diphosphate synthase, type I: LI99_21025.

Further reactions:
  Acetyl-CoA <=> Acetoacetyl-CoA. 2 Acetyl-CoA <=> CoA + Acetoacetyl-CoA (R00238, EC 2.3.1.9). Catalysed by acetyl-CoA C-acetyltransferase: LI99_01865, LI99_09465, LI99_10990, LI99_11070, LI99_11130, LI99_17950, LI99_24335, LI99_26080, LI99_27300, LI99_27735, LI99_28295, LI99_29295.
  Geranyl diphosphate + Isopentenyl diphosphate => 2-cis,6-trans-Farnesyl diphosphate. Geranyl diphosphate + Isopentenyl diphosphate <=> 2-cis,6-trans-Farnesyl diphosphate + Diphosphate (R08528, EC 2.5.1.68). Catalysed by short-chain Z-isoprenyl diphosphate synthase: LI99_26000.
  2-cis,6-trans-Farnesyl diphosphate => trans,octacis-Decaprenyl diphosphate. 2-cis,6-trans-Farnesyl diphosphate + 7 Isopentenyl diphosphate <=> trans,octacis-Decaprenyl diphosphate + 7 Diphosphate (R09244, EC 2.5.1.86). Catalysed by trans,polycis-decaprenyl diphosphate synthase: LI99_22220.
  1-Hydroxy-2-methyl-2-butenyl 4-diphosphate => Dimethylallyl diphosphate. Dimethylallyl diphosphate + 2 Oxidized ferredoxin + H2O <=> 1-Hydroxy-2-methyl-2-butenyl 4-diphosphate + 2 Reduced ferredoxin + 2 H+ (R08210, EC 1.17.7.4). Catalysed by 4-hydroxy-3-methylbut-2-en-1-yl diphosphate reductase: LI99_25845.

Compounds on the reference map, across all species:
Pyruvate; Acetyl-CoA; D-Glyceraldehyde 3-phosphate; Isopentenyl diphosphate; Dimethylallyl diphosphate; Acetoacetyl-CoA; Geranyl diphosphate; Geranylgeranyl diphosphate; (S)-3-Hydroxy-3-methylglutaryl-CoA; (R)-Mevalonate; trans,trans-Farnesyl diphosphate; (R)-5-Phosphomevalonate; (2E,6E)-Farnesol; (R)-5-Diphosphomevalonate; all-trans-Hexaprenyl diphosphate; cis-1,4-Polyisoprene; 2-trans,6-trans-Farnesal; all-trans-Nonaprenyl diphosphate; all-trans-Octaprenyl diphosphate; all-trans-Heptaprenyl diphosphate; Protein C-terminal S-farnesyl-L-cysteine; di-trans,poly-cis-Undecaprenyl diphosphate; Protein C-terminal S-farnesyl-L-cysteine methyl ester; Phytyl diphosphate; ditrans,polycis-Polyprenyl diphosphate; Polyprenol; 2-C-Methyl-D-erythritol 4-phosphate; 4-(Cytidine 5'-diphospho)-2-C-methyl-D-erythritol; 2-Phospho-4-(cytidine 5'-diphospho)-2-C-methyl-D-erythritol; 1-Deoxy-D-xylulose 5-phosphate; 2-C-Methyl-D-erythritol 2,4-cyclodiphosphate; 1-Hydroxy-2-methyl-2-butenyl 4-diphosphate; Isoprene; 2-cis,6-trans-Farnesyl diphosphate; all-trans-Decaprenyl diphosphate; trans,octacis-Decaprenyl diphosphate; Farnesylcysteine; 2-cis,6-cis-Farnesyl diphosphate; tritrans,heptacis-Undecaprenyl diphosphate; trans,polycis-Polyprenyl diphosphate; S-Farnesyl protein; trans,trans-Farnesyl phosphate; Isopentenyl phosphate; (R)-Mevalonate 3-phosphate; (R)-Mevalonate 3,5-bisphosphate; trans-Anhydromevalonate 5-phosphate

Modules complete in this genome:
  C10-C20 isoprenoid biosynthesis, bacteria (M00364)
  C10-C20 isoprenoid biosynthesis, archaea (M00365)
  C5 isoprenoid biosynthesis, non-mevalonate pathway (M00096)

Related pathways:
  Glycolysis / Gluconeogenesis; Steroid biosynthesis; Ubiquinone and other terpenoid-quinone biosynthesis; Cysteine and methionine metabolism; Carotenoid biosynthesis
